Exchange and demand reactions in an organism or community that the file does not name
Subsystem of bin4.mdl (vicru93/Community-scale-metabolic-modelling-in-AD), a genome-scale metabolic model of an organism or community that the file does not name. It holds 65 reactions.

Boundary reactions, extracellular space, both ways: GLCN; Maltose; CO2; Putrescine; Cu2+; NH3; Formate; L-Methionine; 5-Aminolevulinate; Spermidine; L-Tyrosine; Co2+; Nitrite; 4-Hydroxybenzoate; Mg; D-Glucose; Fe-enterochlin; Chorismate; Enterobactin; Amylotriose; 5-Methylthio-D-ribose; Citrate; Acetaldehyde; AMP; Ethanol; Zn2+; Mn2+; NADP; CoA; GMP; Fe2+; Methanol; Uracil; Maltohexaose; Hg2+; PPi; Sulfate; Phosphate; H2O; Folate; L-Tryptophan; Isocitrate; H2S; Cl-; Sulfite; Gly-Cys; Tetrathionate; H2S2O3; Pyruvate; L-Serine; Riboflavin; H2; Cd2+; Acetate; H+; Pb; O2; GSH; Ca2+; D-Lactate; K+; Thiamin; fe3.
Boundary reactions, cytosol, leaves the system: Biomass; glycogen(n-1).